SRR22360830_bin.16 (ParkinsonLab/Chicken_microbiome): Reactions with no subsystem (part 1 of 2)
Organism: an organism or community that the file does not name
391 reactions and 46 genes.

reaction | equation | compartment | EC | gene rule | PMID
rxn05161_c0: nonpolar-amino-acid-transporting ATPase | H2O [cytosol] + ATP [cytosol] + L-Leucine [extracellular space] => Phosphate [cytosol] + H+ [cytosol] + ADP [cytosol] + L-Leucine [cytosol] | several | 3.6.3.22 | k141_50570_1551_2303 | -
bio1: Bacterial Gram-positive biomass reaction | 36.5026 H2O + 0.00516549 Riboflavin + 0.00516549 NAD + 41.3099 ATP + 0.00516549 NADP + 0.0434226 UTP + 0.00516549 FAD + 0.00516549 CoA + 0.302882 L-Glutamate + 0.302882 L-Glutamine + 0.0652348 GTP + 0.172125 L-Aspartate + 0.31049 L-Alanine + 0.475007 Glycine + 0.375631 L-Lysine + 0.172125 L-Asparagine + 0.00729432 Sulfate + 0.0401911 CTP + 0.0632392 L-Tryptophan + 0.204458 L-Phenylalanine + 0.128856 L-Tyrosine + 0.21682 L-Threonine + 0.0660921 L-Cysteine + 0.25153 L-Serine + 0.00516549 Tetrahydrofolate + 0.00516549 5-Methyltetrahydrofolate + 0.131709 L-Methionine + 0.0142772 dATP + 0.0950965 L-Histidine + 0.00516549 10-Formyltetrahydrofolate + 0.02779 dGTP + 0.0142772 TTP + 0.02779 dCTP + 0.00516549 S-Adenosyl-L-methionine + 0.00729432 Co2+ + 0.00189231 Bactoprenyl diphosphate + 0.00516549 Heme + 0.00729432 Mn2+ + 0.00729432 Zn2+ + 0.403209 L-Leucine + 0.00516549 Putrescine + 0.357087 L-Valine + 0.00516549 Spermidine + 0.313819 L-Isoleucine + 0.00729432 fe3 + 0.00729432 Ca2+ + 0.00729432 Cu2+ + 0.00729432 Fe2+ + 0.00729432 K+ + 0.00516549 GSH + 0.00516549 ACP + 0.00729432 Cl- + 0.00729432 Mg + 0.224428 L-Arginine + 0.186865 L-Proline + 0.00516549 TPP + 0.00516549 Pyridoxal phosphate + 0.00516549 Calomide + 0.00516549 Siroheme + 0.00868944 Phosphatidylglycerol dioctadecanoyl + 0.00868944 Stearoylcardiolipin (B. subtilis) + 0.00868944 Diisoheptadecanoylphosphatidylglycerol + 0.00868944 Isoheptadecanoylcardiolipin (B. subtilis) + 0.00868944 Dianteisoheptadecanoylphosphatidylglycerol + 0.00868944 Anteisoheptadecanoylcardiolipin (B. subtilis) + 0.00868944 phosphatidylethanolamine dioctadecanoyl + 0.00868944 Dianteisoheptadecanoylphosphatidylethanolamine + 0.00868944 Diisoheptadecanoylphosphatidylethanolamine + 0.00189231 tcam + 0.00189231 Peptidoglycan polymer (n subunits) + 0.00189231 glycerol teichoic acid (n=45), linked, unsubstituted + 0.00189231 glycerol teichoic acid (n=45), linked, D-ala substituted + 0.00189231 glycerol teichoic acid (n=45), linked, glucose substituted + 0.00189231 Stearoyllipoteichoic acid (n=24), linked, unsubstituted + 0.00189231 Isoheptadecanoyllipoteichoic acid (n=24), linked, unsubstituted + 0.00189231 Anteisoheptadecanoyllipoteichoic acid (n=24), linked, unsubstituted + 0.00189231 Stearoyllipoteichoic acid (n=24), linked, glucose substituted + 0.00189231 Isoheptadecanoyllipoteichoic acid (n=24), linked, glucose substituted + 0.00189231 Anteisoheptadecanoyllipoteichoic acid (n=24), linked, glucose substituted + 0.00189231 Stearoyllipoteichoic acid (n=24), linked, N-acetyl-D-glucosamine + 0.00189231 Isoheptadecanoyllipoteichoic acid (n=24), linked, N-acetyl-D-glucosamine + 0.00189231 Anteisoheptadecanoyllipoteichoic acid (n=24), linked, N-acetyl-D-glucosamine + 0.00189231 Stearoyllipoteichoic acid (n=24), linked, D-alanine substituted + 0.00189231 Isoheptadecanoyllipoteichoic acid (n=24), linked, D-alanine substituted + 0.00189231 Anteisoheptadecanoyllipoteichoic acid (n=24), linked, D-alanine substituted => 0.285898 PPi + 41.2497 Phosphate + 41.257 H+ + 41.257 ADP + 0.00516549 Dimethylbenzimidazole + 0.00516549 apo-ACP + 0.00516549 Cobinamide + 0.00756924 Peptidoglycan polymer (n-1 subunits) + Biomass | cytosol | - | - | -
rxn05029_c0: ATP:cobinamide Cobeta-adenosyltransferase | ATP + Cobinamide <=> Triphosphate + Adenosyl cobinamide | cytosol | 2.5.1.17 | - | -
rxn00104_c0: polyphosphate kinase | PPi + ATP <=> ADP + Triphosphate | cytosol | 2.7.4.1 | - | -
rxn03536_c0: Adenosyl cobinamide kinase | ATP + Adenosyl cobinamide => H+ + ADP + Adenosyl cobinamide phosphate | cytosol | 2.7.1.156 | - | -
rxn03537_c0: Adenosyl cobinamide phosphate guanyltransferase | GTP + Adenosyl cobinamide phosphate <=> PPi + Adenosylcobinamide-GDP | cytosol | 2.7.7.62 | - | -
rxn03538_c0: Adenosylcobalamin 5'-phosphate synthase | alpha-Ribazole + Adenosylcobinamide-GDP <=> H+ + GMP + Calomide | cytosol | 2.7.8.26 | - | -
rxn00913_c0: Guanosine 5'-monophosphate phosphohydrolase | H2O + GMP => Phosphate + Guanosine | cytosol | 3.1.3.5 | - | -
rxn05204_c0: Guanosine ion-coupled transport | H+ [extracellular space] + Guanosine [extracellular space] <=> H+ [cytosol] + Guanosine [cytosol] | several | - | k141_82525_2818_4128 | -
rxn12427_c0: transport of guanosine [extraorganism-cytosol](secondary symport) | H+ [extracellular space] + Guanosine [periplasm] <=> H+ [cytosol] + Guanosine [cytosol] | several | - | k141_82525_2818_4128 | -
rxn06023_c0: CoA:apo-[acyl-carrier-protein] pantetheinephosphotransferase | CoA + apo-ACP <=> H+ + Adenosine 3-5-bisphosphate + ACP | cytosol | 2.7.8.7 | - | -
rxn00137_c0: Adenosine 3',5'-bisphosphate 3'-phosphohydrolase | H2O + Adenosine 3-5-bisphosphate => Phosphate + AMP | cytosol | 3.1.3.7 | - | -
rxn10194_c0: Teichoic acid (unsubstituted) export | Peptidoglycan polymer (n-1 subunits) + Prenol-45n teichoic acid <=> H+ + Undecaprenylphosphate + glycerol teichoic acid (n=45), linked, unsubstituted | cytosol | 7.5.2.4, 3.6.3.40 | - | -
rxn10195_c0: Teichoic acid (glucose substituted) export | Peptidoglycan polymer (n-1 subunits) + Prenol-45n teichoic acid-glucose substituted <=> H+ + Undecaprenylphosphate + glycerol teichoic acid (n=45), linked, glucose substituted | cytosol | 7.5.2.4, 3.6.3.40 | - | -
rxn10196_c0: Teichoic acid (D-alanine substituted) export | Peptidoglycan polymer (n-1 subunits) + Prenol-45n teichoic acid-alanine substituted <=> H+ + Undecaprenylphosphate + glycerol teichoic acid (n=45), linked, D-ala substituted | cytosol | 7.5.2.4, 3.6.3.40 | - | -
rxn10199_c0: Peptidoglycan subunit synthesis | Undecaprenyl-diphospho-N-acetylmuramoyl--N-acetylglucosamine-L-ala-D-glu-meso-2-6-diaminopimeloyl-D-ala-D-ala + Peptidoglycan polymer (n-1 subunits) <=> Bactoprenyl diphosphate + Peptidoglycan polymer (n subunits) | cytosol | - | - | -
rxn03901_c0: Undecaprenyl-diphosphate phosphohydrolase | H2O + Bactoprenyl diphosphate => Phosphate + 2 H+ + Undecaprenylphosphate | cytosol | 3.6.1.27 | - | -
rxn00806_c0: L-Leucine:2-oxoglutarate aminotransferase | 2-Oxoglutarate + L-Leucine <=> L-Glutamate + 4MOP | cytosol | 2.6.1.42 | - | -
rxn00467_c0: L-Ornithine:2-oxo-acid aminotransferase | 2-Oxoglutarate + Ornithine <=> L-Glutamate + L-Glutamate5-semialdehyde | cytosol | 2.6.1.13 | - | -
rxn00646_c0: L-Glutamate:L-cysteine gamma-ligase (ADP-forming) | ATP + L-Glutamate + L-Cysteine => Phosphate + H+ + ADP + gamma-Glutamylcysteine | cytosol | 6.3.2.2 | - | -
rxn00351_c0: gamma-L-Glutamyl-L-cysteine:glycine ligase (ADP-forming) | ATP + Glycine + gamma-Glutamylcysteine => Phosphate + H+ + ADP + GSH | cytosol | 6.3.2.3 | - | -
rxn00903_c0: L-Valine:2-oxoglutarate aminotransferase | 2-Oxoglutarate + L-Valine <=> L-Glutamate + 3-Methyl-2-oxobutanoate | cytosol | 2.6.1.42 | - | -
rxn01575_c0: L-Isoleucine:2-oxoglutarate aminotransferase | 2-Oxoglutarate + L-Isoleucine <=> L-Glutamate + 3MOP | cytosol | 2.6.1.42 | - | -
rxn01603_c0: 7,8-dihydropteroate:L-glutamate ligase (ADP-forming) | ATP + L-Glutamate + Dihydropteroate => Phosphate + H+ + ADP + Dihydrofolate | cytosol | 6.3.2.12 | - | -
rxn00684_c0: 5,6,7,8-Tetrahydrofolate:NAD+ oxidoreductase | NAD + Tetrahydrofolate <=> H+ + NADH + Dihydrofolate | cytosol | 1.5.1.3, 1.5.1.4 | - | -
rxn05297_c0: GLUt2 | H+ [extracellular space] + L-Glutamate [extracellular space] <=> H+ [cytosol] + L-Glutamate [cytosol] | several | - | - | -
rxn15064_c0: L-glutamine:D-fructose-6-phosphate isomerase (deaminating) | L-Glutamine + 6-O-phosphonato-beta-D-fructofuranose <=> L-Glutamate + D-Glucosamine phosphate | cytosol | 2.6.1.16, 5.3.1.19 | - | -
rxn00191_c0: L-Alanine:2-oxoglutarate aminotransferase | 2-Oxoglutarate + L-Alanine <=> L-Glutamate + Pyruvate | cytosol | 2.6.1.2 | - | -
rxn00656_c0: L-Alanine:3-oxopropanoate aminotransferase | L-Alanine + 3-Oxopropanoate <=> Pyruvate + beta-Alanine | cytosol | 2.6.1.18 | - | -
rxn01322_c0: N-Acetylneuraminate pyruvate-lyase (N-acetyl-D-mannosamine-forming) | Neu5Ac <=> Pyruvate + N-Acetyl-D-mannosamine | cytosol | 4.1.3.3 | - | -
rxn00500_c0: (R)-Lactate:NAD+ oxidoreductase | NAD + D-Lactate <=> H+ + NADH + Pyruvate | cytosol | 1.1.1.28 | - | -
rxn02269_c0: (S)-3-methyl-2-oxopentanoate:NAD+ 2-oxidoreductase (CoA-methylbutanoylating) | NAD + CoA + 3MOP => NADH + CO2 + 2-Methylbutyryl-CoA | cytosol | 1.2.1.25 | - | -
rxn05276_c0: b-ketoacyl synthetase (Anteiso-C17:0) | 17 H+ + 12 NADPH + 6 Malonyl-CoA + 2-Methylbutyryl-CoA => 5 H2O + 12 NADP + 7 CoA + 6 CO2 + fa12 | cytosol | - | - | -
rxn05251_c0: FACOAL170(anteiso) | ATP + CoA + fa12 => PPi + AMP + fa12coa | cytosol | 6.2.1.2, 6.2.1.3 | - | -
rxn10206_c0: anteisoheptadecanoyl-glycerol-3-phosphate O-acyltransferase | Glycerol-3-phosphate + fa12coa => CoA + 1-anteisoheptadecanoyl-sn-glycerol 3-phosphate | cytosol | 2.3.1.15 | - | -
rxn10215_c0: anteisoheptadecanoyl-1-acylglycerol-3-phosphate O-acyltransferase | fa12coa + 1-anteisoheptadecanoyl-sn-glycerol 3-phosphate => H+ + CoA + 1,2-dianteisoheptadecanoyl-sn-glycerol 3-phosphate | cytosol | 2.3.1.51 | - | -
rxn10221_c0: anteisoheptadecanoyl-phosphatidate cytidylyltransferase | CTP + 1,2-dianteisoheptadecanoyl-sn-glycerol 3-phosphate <=> PPi + H+ + CDP-1,2-dianteisoheptadecanoylglycerol | cytosol | 2.7.7.41 | - | -
rxn10227_c0: anteisoheptadecanoyl-CDPdiacylglycerol-serine O-phosphatidyltransferase | L-Serine + CDP-1,2-dianteisoheptadecanoylglycerol => 2 H+ + CMP + Dianteisoheptadecanoylphosphatidylserine | cytosol | 2.7.8.8 | - | -
rxn10233_c0: anteisoheptadecanoyl-phosphatidylserine decarboxylase | 2 H+ + Dianteisoheptadecanoylphosphatidylserine <=> CO2 + Dianteisoheptadecanoylphosphatidylethanolamine | cytosol | 4.1.1.65 | - | -
rxn10260_c0: anteisoheptadecanoyl-CDPdiacylglycerol:sn-glycerol-3-phosphate 3-phosphatidyltransferase | Glycerol-3-phosphate + CDP-1,2-dianteisoheptadecanoylglycerol <=> CMP + Dianteisoheptadecanoylphosphatidylglycerophosphate | cytosol | 2.7.8.5 | - | -
rxn10266_c0: anteisoheptadecanoyl-Phosphatidylglycerophosphate phosphohydrolase | H2O + Dianteisoheptadecanoylphosphatidylglycerophosphate => Phosphate + H+ + Dianteisoheptadecanoylphosphatidylglycerol | cytosol | 3.1.3.27 | - | -
rxn10338_c0: anteisoheptadecanoyl-cardiolipin synthase | 2 Dianteisoheptadecanoylphosphatidylglycerol <=> Glycerol + Anteisoheptadecanoylcardiolipin (B. subtilis) | cytosol | - | - | -
rxn00762_c0: glycerol:NAD+ 2-oxidoreductase | NAD + Glycerol <=> H+ + NADH + Glycerone | cytosol | 1.1.1.6 | - | -
rxn08429_c0: fructose 6-phosphate aldolase | D-fructose-6-phosphate <=> Glyceraldehyde3-phosphate + Glycerone | cytosol | - | - | -
rxn00781_c0: D-Glyceraldehyde-3-phosphate:NAD+ oxidoreductase(phosphorylating) | Phosphate + NAD + Glyceraldehyde3-phosphate <=> H+ + NADH + 1,3-Bisphospho-D-glycerate | cytosol | 1.2.1.12 | - | -
rxn01200_c0: Sedoheptulose-7-phosphate:D-glyceraldehyde-3-phosphate glycolaldehyde transferase | Glyceraldehyde3-phosphate + Sedoheptulose7-phosphate <=> ribose-5-phosphate + D-Xylulose5-phosphate | cytosol | 2.2.1.1 | - | -
rxn00770_c0: ATP:D-ribose-5-phosphate diphosphotransferase | ATP + ribose-5-phosphate => H+ + AMP + PRPP | cytosol | 2.7.6.1 | - | -
rxn02402_c0: Nicotinate-nucleotide:pyrophosphate phosphoribosyltransferase (carboxylating) | H+ + PRPP + Quinolinate => PPi + CO2 + Nicotinate ribonucleotide | cytosol | 2.4.2.19 | - | -
rxn02155_c0: ATP:nicotinamide-nucleotide adenylyltransferase | ATP + Nicotinate ribonucleotide <=> PPi + Deamido-NAD | cytosol | 2.7.7.18 | - | -
rxn13905_c0: 3,4 Dihydroxy-2-butanone-4-phosphate synthase | ribose-5-phosphate => H+ + Formate + 3-4-dihydroxy-2-butanone4-phosphate | cytosol | - | - | -
rxn90013_c0: Anaerobic Adenosine desoxribonucleotide-triphosphate reductase | H+ + ATP + Formate => H2O + CO2 + dATP | cytosol | - | - | -
rxn90015_c0: Anaerobic Guanine desoxribonucleotide-triphosphate reductase | H+ + GTP + Formate => H2O + CO2 + dGTP | cytosol | - | - | -
rxn05559_c0: formate transport in via proton symport | H+ [extracellular space] + Formate [extracellular space] <=> H+ [cytosol] + Formate [cytosol] | several | - | - | -
rxn01116_c0: D-Ribulose-5-phosphate 3-epimerase | D-Ribulose5-phosphate <=> D-Xylulose5-phosphate | cytosol | 5.1.3.1 | - | -
rxn15228_c0: Sedoheptulose-7-phosphate:D-glyceraldehyde-3-phosphate glycolaldehyde transferase | Glyceraldehyde3-phosphate + Sedoheptulose7-phosphate <=> D-Xylulose5-phosphate + alpha-D-Ribose 5-phosphate | cytosol | 2.2.1.1 | - | -
rxn15114_c0: D-ribose-5-phosphate aldose-ketose-isomerase | alpha-D-Ribose 5-phosphate <=> D-Ribulose5-phosphate | cytosol | 5.3.1.6 | - | -
rxn05144_c0: Pyridoxal 5-phosphate synthase | L-Glutamine + Glyceraldehyde3-phosphate + D-Ribulose5-phosphate => 3 H2O + Phosphate + H+ + L-Glutamate + Pyridoxal phosphate | cytosol | 4.3.3.6 | - | -
rxn01333_c0: sedoheptulose-7-phosphate:D-glyceraldehyde-3-phosphate glyceronetransferase | Glyceraldehyde3-phosphate + Sedoheptulose7-phosphate <=> D-fructose-6-phosphate + D-Erythrose4-phosphate | cytosol | 2.2.1.2 | - | -
rxn00548_c0: D-fructose-6-phosphate D-erythrose-4-phosphate-lyase (adding phosphate; acetyl-phosphate-forming) | Phosphate + D-fructose-6-phosphate => H2O + Acetylphosphate + D-Erythrose4-phosphate | cytosol | 4.1.2.22 | - | -
rxn01332_c0: Phosphoenolpyruvate:D-erythrose-4-phosphate C-(1-carboxyvinyl)transferase (phosphate hydrolysing, 2-carboxy-2-oxoethyl-forming) | H2O + Phosphoenolpyruvate + D-Erythrose4-phosphate => Phosphate + DAHP | cytosol | 2.5.1.54, 4.1.2.15 | - | -
rxn00558_c0: D-glucose-6-phosphate aldose-ketose-isomerase | D-glucose-6-phosphate <=> D-fructose-6-phosphate | cytosol | 5.3.1.9 | - | -
rxn13141_c0: Glucosamine-6-phosphate deaminase | H2O + D-Glucosamine1-phosphate <=> NH3 + D-fructose-6-phosphate | cytosol | - | - | -
rxn10336_c0: stearoyl-cardiolipin synthase | 2 Phosphatidylglycerol dioctadecanoyl <=> Glycerol + Stearoylcardiolipin (B. subtilis) | cytosol | - | - | -
rxn10337_c0: isoheptadecanoyl-cardiolipin synthase | 2 Diisoheptadecanoylphosphatidylglycerol <=> Glycerol + Isoheptadecanoylcardiolipin (B. subtilis) | cytosol | - | - | -
rxn10239_c0: anteisoheptadecanoyl-phosphatidic acid phosphatase | H2O + 1,2-dianteisoheptadecanoyl-sn-glycerol 3-phosphate => Phosphate + H+ + 1,2-Dianteisoheptadecanoyl-sn-glycerol | cytosol | 3.1.3.4 | - | -
rxn10284_c0: anteisoheptadecanoyl-UDP-glucosyltransferase (monoglucosyl) | UDP-glucose + 1,2-Dianteisoheptadecanoyl-sn-glycerol <=> UDP + Monoglucosyl-1,2 dianteisoheptadecanoylglycerol | cytosol | - | - | -
rxn10275_c0: anteisoheptadecanoyl-UDP-glucosyltransferase (diglucosyl) | UDP-glucose + Monoglucosyl-1,2 dianteisoheptadecanoylglycerol <=> UDP + Diglucosyl-1,2 dianteisoheptadecanoylglycerol | cytosol | - | - | -
rxn10293_c0: anteisoheptadecanoyl-lipoteichoic acid synthesis (n=24), linked, unsubstituted | 24 CDPglycerol + Diglucosyl-1,2 dianteisoheptadecanoylglycerol <=> 24 H+ + 24 CMP + Anteisoheptadecanoyllipoteichoic acid (n=24), linked, unsubstituted | cytosol | 2.7.8.12 | - | -
rxn10302_c0: anteisoheptadecanoyl-lipoteichoic acid synthesis (n=24), linked, glucose substituted | 24 UDP-glucose + Anteisoheptadecanoyllipoteichoic acid (n=24), linked, unsubstituted <=> 24 UDP + Anteisoheptadecanoyllipoteichoic acid (n=24), linked, glucose substituted | cytosol | 2.4.1.52 | - | -
rxn10311_c0: anteisoheptadecanoyl-lipoteichoic acid synthesis (n=24), linked, N-acetylglucosamine substituted | 24 UDP-N-acetylglucosamine + Anteisoheptadecanoyllipoteichoic acid (n=24), linked, unsubstituted <=> 24 UDP + Anteisoheptadecanoyllipoteichoic acid (n=24), linked, N-acetyl-D-glucosamine | cytosol | 2.7.8.- | - | -
rxn10320_c0: anteisoheptadecanoyl-lipoteichoic acid synthesis (n=24), unlinked, D-alanine substituted | 24 ATP + 24 D-Alanine + Anteisoheptadecanoyllipoteichoic acid (n=24), linked, unsubstituted => 24 PPi + 48 H+ + 24 AMP + Anteisoheptadecanoyllipoteichoic acid (n=24), linked, D-alanine substituted | cytosol | - | - | -
rxn02374_c0: L-glutamate 5-semialdehyde dehydratase (spontaneous) | L-Glutamate5-semialdehyde => H2O + H+ + 1-Pyrroline-5-carboxylate | cytosol | - | - | -
rxn00929_c0: L-Proline:NAD+ 5-oxidoreductase | 2 H+ + NADH + 1-Pyrroline-5-carboxylate => NAD + L-Proline | cytosol | 1.5.1.2 | - | -
rxn05638_c0: L-proline transport in via proton symport | H+ [extracellular space] + L-Proline [extracellular space] <=> H+ [cytosol] + L-Proline [cytosol] | several | - | - | -
rxn01207_c0: 4-methyl-2-oxopentanoate:NAD+ oxidoreductase (CoA-mehtylpropanoylating) | NAD + CoA + 4MOP => NADH + CO2 + Isovaleryl-CoA | cytosol | 1.2.1.25 | - | -
rxn05275_c0: b-ketoacyl synthetase (Iso-C17:0) | 17 H+ + 12 NADPH + 6 Malonyl-CoA + Isovaleryl-CoA => 5 H2O + 12 NADP + 7 CoA + 6 CO2 + fa11 | cytosol | - | - | -
rxn05252_c0: FACOAL170(ISO) | ATP + CoA + fa11 => PPi + AMP + fa11coa | cytosol | 6.2.1.2, 6.2.1.3 | - | -
rxn10205_c0: isoheptadecanoyl-glycerol-3-phosphate O-acyltransferase | Glycerol-3-phosphate + fa11coa => CoA + 1-isoheptadecanoyl-sn-glycerol 3-phosphate | cytosol | 2.3.1.15 | - | -
rxn10214_c0: isoheptadecanoyl-1-acylglycerol-3-phosphate O-acyltransferase | fa11coa + 1-isoheptadecanoyl-sn-glycerol 3-phosphate => H+ + CoA + 1,2-diisoheptadecanoyl-sn-glycerol 3-phosphate | cytosol | 2.3.1.51 | - | -
rxn10220_c0: isoheptadecanoyl-phosphatidate cytidylyltransferase | CTP + 1,2-diisoheptadecanoyl-sn-glycerol 3-phosphate <=> PPi + H+ + CDP-1,2-diisoheptadecanoylglycerol | cytosol | 2.7.7.41 | - | -
rxn10226_c0: isoheptadecanoyl-CDPdiacylglycerol-serine O-phosphatidyltransferase | L-Serine + CDP-1,2-diisoheptadecanoylglycerol => 2 H+ + CMP + Diisoheptadecanoylphosphatidylserine | cytosol | 2.7.8.8 | - | -
rxn10232_c0: isoheptadecanoyl-phosphatidylserine decarboxylase | 2 H+ + Diisoheptadecanoylphosphatidylserine <=> CO2 + Diisoheptadecanoylphosphatidylethanolamine | cytosol | 4.1.1.65 | - | -
rxn10259_c0: isoheptadecanoyl-CDPdiacylglycerol:sn-glycerol-3-phosphate 3-phosphatidyltransferase | Glycerol-3-phosphate + CDP-1,2-diisoheptadecanoylglycerol <=> CMP + Diisoheptadecanoylphosphatidylglycerophosphate | cytosol | 2.7.8.5 | - | -
rxn10265_c0: isoheptadecanoyl-Phosphatidylglycerophosphate phosphohydrolase | H2O + Diisoheptadecanoylphosphatidylglycerophosphate => Phosphate + H+ + Diisoheptadecanoylphosphatidylglycerol | cytosol | 3.1.3.27 | - | -
rxn10238_c0: isoheptadecanoyl-phosphatidic acid phosphatase | H2O + 1,2-diisoheptadecanoyl-sn-glycerol 3-phosphate => Phosphate + H+ + 1,2-Diisoheptadecanoyl-sn-glycerol | cytosol | 3.1.3.4 | - | -
rxn10283_c0: isoheptadecanoyl-UDP-glucosyltransferase (monoglucosyl) | UDP-glucose + 1,2-Diisoheptadecanoyl-sn-glycerol <=> UDP + Monoglucosyl-1,2 diisoheptadecanoylglycerol | cytosol | - | - | -
rxn10274_c0: isoheptadecanoyl-UDP-glucosyltransferase (diglucosyl) | UDP-glucose + Monoglucosyl-1,2 diisoheptadecanoylglycerol <=> UDP + Diglucosyl-1,2 diisoheptadecanoylglycerol | cytosol | - | - | -
rxn10292_c0: isoheptadecanoyl-lipoteichoic acid synthesis (n=24), linked, unsubstituted | 24 CDPglycerol + Diglucosyl-1,2 diisoheptadecanoylglycerol <=> 24 H+ + 24 CMP + Isoheptadecanoyllipoteichoic acid (n=24), linked, unsubstituted | cytosol | 2.7.8.12 | - | -
rxn10301_c0: isoheptadecanoyl-lipoteichoic acid synthesis (n=24), linked, glucose substituted | 24 UDP-glucose + Isoheptadecanoyllipoteichoic acid (n=24), linked, unsubstituted <=> 24 UDP + Isoheptadecanoyllipoteichoic acid (n=24), linked, glucose substituted | cytosol | 2.4.1.52 | - | -
rxn10310_c0: isoheptadecanoyl-lipoteichoic acid synthesis (n=24), linked, N-acetylglucosamine substituted | 24 UDP-N-acetylglucosamine + Isoheptadecanoyllipoteichoic acid (n=24), linked, unsubstituted <=> 24 UDP + Isoheptadecanoyllipoteichoic acid (n=24), linked, N-acetyl-D-glucosamine | cytosol | 2.7.8.- | - | -
rxn10319_c0: isoheptadecanoyl-lipoteichoic acid synthesis (n=24), unlinked, D-alanine substituted | 24 ATP + 24 D-Alanine + Isoheptadecanoyllipoteichoic acid (n=24), linked, unsubstituted => 24 PPi + 48 H+ + 24 AMP + Isoheptadecanoyllipoteichoic acid (n=24), linked, D-alanine substituted | cytosol | - | - | -
rxn05243_c0: Branched chain amino acid:H+ symporter (Leucine) | L-Leucine [extracellular space] + H+ [extracellular space] <=> H+ [cytosol] + L-Leucine [cytosol] | several | - | - | -
rxn05162_c0: D-galactose transport via ABC system | H2O [cytosol] + ATP [cytosol] + Galactose [extracellular space] => Phosphate [cytosol] + H+ [cytosol] + ADP [cytosol] + Galactose [cytosol] | several | - | k141_84516_2523_1036 | -
rxn05163_c0: putrescine transport via ABC system | H2O [cytosol] + ATP [cytosol] + Putrescine [extracellular space] => Phosphate [cytosol] + H+ [cytosol] + ADP [cytosol] + Putrescine [cytosol] | several | 3.6.3.31 | k141_28763_2222_3241 | -
rxn01020_c0: Carbamoyl-phosphate:putrescine carbamoyltransferase | Putrescine + Carbamoylphosphate <=> Phosphate + H+ + N-Carbamoylputrescine | cytosol | 2.1.3.6 | - | -
rxn15947_c0: carboxyspermidine:NADP+ oxidoreductase | H+ + NADPH + L-Aspartate4-semialdehyde + Putrescine <=> H2O + NADP + (2S)-2-amino-5-[(3-aminopropyl)amino]pentanoate | cytosol | 1.5.1.-, 1.5.1.43 | - | -
rxn15949_c0: carboxyspermidine carboxy-lyase (spermidine-forming) | H+ + (2S)-2-amino-5-[(3-aminopropyl)amino]pentanoate => CO2 + Spermidine | cytosol | 4.1.1.-, 4.1.1.96 | - | -
rxn00856_c0: putrescine:2-oxoglutarate aminotransferase | 2-Oxoglutarate + Putrescine => L-Glutamate + 4-Aminobutanal | cytosol | 2.6.1.82 | - | -
rxn01851_c0: 4-aminobutanal:NAD+ 1-oxidoreductase | H2O + NAD + 4-Aminobutanal => 2 H+ + NADH + GABA | cytosol | 1.2.1.3, 1.1.1.70 | - | -
rxn05564_c0: Proline-specific permease | H+ [extracellular space] + GABA [extracellular space] <=> H+ [cytosol] + GABA [cytosol] | several | - | - | -
rxn05164_c0: ATP phosphohydrolase (polar-amino-acid-importing) | H2O [cytosol] + ATP [cytosol] + L-Histidine [extracellular space] => Phosphate [cytosol] + H+ [cytosol] + ADP [cytosol] + L-Histidine [cytosol] | several | 3.6.3.21 | k141_100811_1753_2463 | -
rxn05167_c0: D-xylose transport via ABC system | H2O [cytosol] + ATP [cytosol] + Xylose [extracellular space] => Phosphate [cytosol] + H+ [cytosol] + ADP [cytosol] + Xylose [cytosol] | several | - | k141_84516_2523_1036 | -
rxn05168_c0: nonpolar-amino-acid-transporting ATPase | H2O [cytosol] + ATP [cytosol] + L-Valine [extracellular space] => Phosphate [cytosol] + H+ [cytosol] + ADP [cytosol] + L-Valine [cytosol] | several | 3.6.3.22 | k141_50570_1551_2303 | -
rxn05669_c0: L-valine transport in via proton symport | L-Valine [extracellular space] + H+ [extracellular space] <=> H+ [cytosol] + L-Valine [cytosol] | several | - | - | -
rxn05169_c0: ATP phosphohydrolase (polar-amino-acid-importing) | H2O [cytosol] + ATP [cytosol] + L-Threonine [extracellular space] => Phosphate [cytosol] + H+ [cytosol] + ADP [cytosol] + L-Threonine [cytosol] | several | 3.6.3.21 | k141_50570_1551_2303 | -
rxn05300_c0: THRt2 | L-Threonine [extracellular space] + H+ [extracellular space] <=> H+ [cytosol] + L-Threonine [cytosol] | several | - | - | -
rxn05173_c0: L-arabinose transport via ABC system | H2O [cytosol] + ATP [cytosol] + L-Arabinose [extracellular space] => Phosphate [cytosol] + H+ [cytosol] + ADP [cytosol] + L-Arabinose [cytosol] | several | - | k141_84516_2523_1036 | -
rxn05175_c0: spermidine transport via ABC system | H2O [cytosol] + ATP [cytosol] + Spermidine [extracellular space] => Phosphate [cytosol] + H+ [cytosol] + ADP [cytosol] + Spermidine [cytosol] | several | 3.6.3.31 | k141_28763_2222_3241 | -
rxn05177_c0: thiamine transport via ABC system | H2O [cytosol] + ATP [cytosol] + Thiamin [extracellular space] => Phosphate [cytosol] + H+ [cytosol] + ADP [cytosol] + Thiamin [cytosol] | several | 7.6.2.p | k141_46518_383_1804 | -
rxn00440_c0: ATP:thiamine diphosphotransferase | ATP + Thiamin => H+ + AMP + TPP | cytosol | 2.7.6.2 | - | -
rxn09657_c0: Thiamine transporter | Thiamin [extracellular space] + H+ [extracellular space] <=> H+ [cytosol] + Thiamin [cytosol] | several | - | - | -
rxn05179_c0: nonpolar-amino-acid-transporting ATPase | H2O [cytosol] + ATP [cytosol] + L-Isoleucine [extracellular space] => Phosphate [cytosol] + H+ [cytosol] + ADP [cytosol] + L-Isoleucine [cytosol] | several | 3.6.3.22 | k141_50570_1551_2303 | -
rxn05244_c0: Branched chain amino acid:H+ symporter (Isoleucine) | L-Isoleucine [extracellular space] + H+ [extracellular space] <=> H+ [cytosol] + L-Isoleucine [cytosol] | several | - | - | -
rxn05197_c0: Uracil permease | H+ [extracellular space] + Uracil [extracellular space] <=> H+ [cytosol] + Uracil [cytosol] | several | 2.A.40.-.- | k141_93070_198_1334 | -
rxn12368_c0: transport of uracil [extraorganism-cytosol](secondary symport) | H+ [extracellular space] + Uracil [periplasm] <=> H+ [cytosol] + Uracil [cytosol] | several | - | k141_93070_198_1334 | -
rxn05198_c0: Transport of cytidine, extracellular | H+ [extracellular space] + Cytidine [extracellular space] <=> H+ [cytosol] + Cytidine [cytosol] | several | - | k141_62857_758_2293 | -
rxn10857_c0: cytidine transport in via sodium symport | Cytidine [extracellular space] + Na+ [extracellular space] <=> Cytidine [cytosol] + Na+ [cytosol] | several | - | k141_62857_758_2293 | -
rxn05210_c0: phosphate Na+ symporter | Phosphate [extracellular space] + 2 Na+ [extracellular space] <=> Phosphate [cytosol] + 2 Na+ [cytosol] | several | - | - | -
rxn05211_c0: Transport of citrate, extracellular | 3 H+ [extracellular space] + Citrate [extracellular space] <=> 3 H+ [cytosol] + Citrate [cytosol] | several | 2.A.1.6.- | k141_73952_2057_729 or k141_87722_6083_4761 | -
rxn12371_c0: transport of citrate [extraorganism-cytosol](secondary symport) | H+ [extracellular space] + Citrate [periplasm] <=> H+ [cytosol] + Citrate [cytosol] | several | - | k141_73952_2057_729 or k141_87722_6083_4761 | -
rxn08216_c0: Citrate transport via succinate antiport (periplasm) | H+ [extracellular space] + Citrate [extracellular space] + Succinate [cytosol] <=> H+ [cytosol] + Citrate [cytosol] + Succinate [extracellular space] | several | - | - | -
rxn05215_c0: Alanine-Sodium symporter | Na+ [extracellular space] + L-Alanine [extracellular space] <=> L-Alanine [cytosol] + Na+ [cytosol] | several | - | k141_13075_87_1493 or k141_4611_3919_2555 | -
rxn05496_c0: L-alanine transport in via proton symport | H+ [extracellular space] + L-Alanine [extracellular space] <=> H+ [cytosol] + L-Alanine [cytosol] | several | - | k141_13075_87_1493 or k141_4611_3919_2555 | -
rxn02286_c0: UDP-N-acetylmuramate:L-alanine ligase (ADP-forming) | ATP + L-Alanine + UDP-MurNAc => Phosphate + H+ + ADP + UDP-N-acetylmuramoyl-L-alanine | cytosol | 6.3.2.8 | - | -
rxn05219_c0: nonpolar-amino-acid-transporting ATPase | H2O [cytosol] + ATP [cytosol] + L-Methionine [extracellular space] => Phosphate [cytosol] + H+ [cytosol] + ADP [cytosol] + L-Methionine [cytosol] | several | 3.6.3.22 | k141_50570_1551_2303 | -
rxn00126_c0: ATP:L-methionine S-adenosyltransferase | H2O + ATP + L-Methionine => PPi + Phosphate + H+ + S-Adenosyl-L-methionine | cytosol | 2.5.1.6 | - | -
rxn00270_c0: S-Adenosyl-L-methionine:glycine N-methyltransferase | Glycine + S-Adenosyl-L-methionine <=> H+ + S-Adenosyl-homocysteine + Sarcosine | cytosol | 2.1.1.20 | - | -
rxn05011_c0: S-adenosyl-L-methionine:N,N-dimethylglycine N-methyltransferase | H+ + S-Adenosyl-homocysteine + BET => S-Adenosyl-L-methionine + Dimethylglycine | cytosol | 2.1.1.-, 2.1.1.157, 2.1.1.161 | - | -
rxn04704_c0: coproporphyrinogen-III:S-adenosyl-L-methionine oxidoreductase(decarboxylating) | 2 S-Adenosyl-L-methionine + CoproporphyrinogenIII => 2 L-Methionine + 2 CO2 + 2 5'-Deoxyadenosine + ProtoporphyrinogenIX | cytosol | 1.3.98.3 | - | -
rxn09672_c0: L-methionine reversible transport via proton symport | H+ [extracellular space] + L-Methionine [extracellular space] <=> H+ [cytosol] + L-Methionine [cytosol] | several | - | - | -
rxn09180_c0: protoporphyrinogen oxidase (anaerobic) | 3 Fumarate + ProtoporphyrinogenIX => Protoporphyrin + 3 Succinate | cytosol | 1.3.3.4 | - | -
rxn09753_c0: fumarate reductase, cytosolic/mitochondrial | Fumarate + FADH2 <=> H+ + FAD + Succinate | cytosol | - | - | -
rxn00224_c0: protoheme ferro-lyase (protoporphyrin-forming) | Fe2+ + Protoporphyrin <=> 2 H+ + Heme | cytosol | 4.99.1.1 | - | -
rxn09115_c0: heme-transporting ATPase | H2O [cytosol] + ATP [cytosol] + Heme [cytosol] => Phosphate [cytosol] + H+ [cytosol] + ADP [cytosol] + Heme [extracellular space] | several | 3.6.3.41 | k141_34313_157_1530 | -
rxn05148_c0: Heme transport via ABC system | H2O [cytosol] + ATP [cytosol] + Heme [extracellular space] => Phosphate [cytosol] + H+ [cytosol] + ADP [cytosol] + Heme [cytosol] | several | - | k141_34313_157_1530 | -
rxn39250_c0: 5-deoxyadenosine phosphorylase | Phosphate + 5'-Deoxyadenosine => Adenine + 5-Deoxyribose-1-phosphate | cytosol | - | - | -
rxn39251_c0: S-methyl-5-thioribose-1-phosphate isomerase | 5-Deoxyribose-1-phosphate <=> 5-deoxy-D-ribulose-1-phosphate-c0 | cytosol | - | - | -
rxn12739_c0: dimethylglycine dehydrogenase | H2O + H+ + FAD + Dimethylglycine <=> Formaldehyde + Sarcosine + FADH2 | cytosol | 1.5.99.2 | - | -
rxn08461_c0: formaldehyde transport via diffusion (extracellular to periplasm) | Formaldehyde [cytosol] <=> Formaldehyde [extracellular space] | several | - | - | -
rxn00430_c0: methanol:NAD+ oxidoreductase | NAD + Methanol <=> H+ + NADH + Formaldehyde | cytosol | 1.1.1.244 | - | -
rxn05223_c0: Biotin ABC transporter | H2O [cytosol] + ATP [cytosol] + BIOT [extracellular space] => Phosphate [cytosol] + H+ [cytosol] + ADP [cytosol] + BIOT [cytosol] | several | - | k141_46518_383_1216 | -
rxn05312_c0: Inorganic phosphate transporter | 2 H+ [extracellular space] + Phosphate [extracellular space] <=> Phosphate [cytosol] + 2 H+ [cytosol] | several | 2.A.20.-.- | - | -
rxn05316_c0: INSt2r | H+ [extracellular space] + Inosine [extracellular space] <=> H+ [cytosol] + Inosine [cytosol] | several | - | k141_84516_2523_1036 | -
rxn12445_c0: transport of inosine [extraorganism-cytosol](secondary symport) | H+ [extracellular space] + Inosine [periplasm] <=> H+ [cytosol] + Inosine [cytosol] | several | - | k141_84516_2523_1036 | -
rxn05318_c0: ADNt2r | H+ [extracellular space] + Adenosine [extracellular space] <=> H+ [cytosol] + Adenosine [cytosol] | several | - | k141_84516_2523_1036 | -
rxn12381_c0: transport of adenosine [extraorganism-cytosol](secondary symport) | H+ [extracellular space] + Adenosine [periplasm] <=> H+ [cytosol] + Adenosine [cytosol] | several | - | k141_84516_2523_1036 | -
rxn05466_c0: Ammonia transport via diffusion | NH3 [extracellular space] <=> NH3 [cytosol] | several | - | k141_23587_4379_3192 | -
rxn05470_c0: glycolate transport via proton symport, reversible | H+ [extracellular space] + Glycolate [extracellular space] <=> H+ [cytosol] + Glycolate [cytosol] | several | - | k141_99225_2275_995 | -
rxn08652_c0: glycolate transport via sodium symport (periplasm) | Na+ [extracellular space] + Glycolate [extracellular space] <=> Na+ [cytosol] + Glycolate [cytosol] | several | - | k141_99225_2275_995 | -
rxn12367_c0: transport of glycolate [extraorganism-cytosol](secondary symport) | H+ [extracellular space] + Glycolate [periplasm] <=> H+ [cytosol] + Glycolate [cytosol] | several | - | k141_99225_2275_995 | -
rxn00324_c0: Glycolate:NADP+ oxidoreductase | NADP + Glycolate <=> H+ + Glyoxalate + NADPH | cytosol | 1.1.1.26 | - | -
rxn00979_c0: glycolaldehyde:NAD+ oxidoreductase | H2O + NAD + Glycolaldehyde <=> 2 H+ + NADH + Glycolate | cytosol | 1.2.1.21 | - | -
rxn05488_c0: acetate reversible transport via proton symport | H+ [extracellular space] + Acetate [extracellular space] <=> H+ [cytosol] + Acetate [cytosol] | several | 2.A.1.13.- | k141_60360_10864_9233 | -
rxn08062_c0: Na+/Acetate symport (periplasm) | Na+ [extracellular space] + Acetate [extracellular space] <=> Acetate [cytosol] + Na+ [cytosol] | several | - | k141_60360_10864_9233 | -
rxn05582_c0: glycine transport in/out via proton symport | Glycine [extracellular space] + H+ [extracellular space] <=> H+ [cytosol] + Glycine [cytosol] | several | 2.A.3.1.- | k141_13075_87_1493 or k141_4611_3919_2555 | -
rxn08661_c0: glycine transport in via sodium symport (periplasm) | Glycine [extracellular space] + Na+ [extracellular space] <=> Glycine [cytosol] + Na+ [cytosol] | several | - | k141_13075_87_1493 or k141_4611_3919_2555 | -
rxn02895_c0: 5-Phospho-D-ribosylamine:glycine ligase (ADP-forming) | ATP + Glycine + 5-Phosphoribosylamine => Phosphate + H+ + ADP + GAR | cytosol | 6.3.4.13, 6.3.1.3 | - | -
rxn03004_c0: 10-Formyltetrahydrofolate:5'-phosphoribosylglycinamide formyltransferase | 10-Formyltetrahydrofolate + GAR <=> H+ + Tetrahydrofolate + N-Formyl-GAR | cytosol | 2.1.2.2 | - | -
rxn03137_c0: 10-Formyltetrahydrofolate:5'-phosphoribosyl-5-amino-4-imidazolecarboxamide formyltransferase | 10-Formyltetrahydrofolate + AICAR <=> Tetrahydrofolate + FAICAR | cytosol | 2.1.2.3 | - | -
rxn06149_c0: 5-Methyltetrahydrofolate:Corrinoid Co-methyltransferase | H+ + 5-Methyltetrahydrofolate + Corrinoid <=> Tetrahydrofolate + Methylcorrinoid | cytosol | 2.1.1.258 | - | -
rxn00832_c0: IMP 1,2-hydrolase (decyclizing) | H2O + IMP <=> FAICAR | cytosol | 2.1.2.3, 3.5.4.10 | - | -
rxn03084_c0: 5'-Phosphoribosylformylglycinamide:L-glutamine amido-ligase (ADP-forming) | H2O + ATP + L-Glutamine + N-Formyl-GAR => Phosphate + H+ + ADP + L-Glutamate + 5'-Phosphoribosylformylglycinamidine | cytosol | 6.3.5.3 | - | -
rxn02937_c0: 2-(Formamido)-N1-(5-phosphoribosyl)acetamidine cyclo-ligase (ADP-forming) | ATP + 5'-Phosphoribosylformylglycinamidine => Phosphate + H+ + ADP + AIR | cytosol | 6.3.3.1 | - | -
rxn10053_c0: phosphoribosylaminoimidazole carboxylase (ATP-dependent) | H2O + ATP + CO2 + AIR => Phosphate + 2 H+ + ADP + 5'-Phosphoribosyl-4-carboxy-5-aminoimidazole | cytosol | - | - | -
rxn11676_c0: acetyl-phosphate ammonia:thioredoxin disulfide oxidoreductase(glycine-forming) | Phosphate + H+ + Glycine + trdrd => H2O + NH3 + Acetylphosphate + trdox | cytosol | 1.21.4.2 | - | -
rxn05593_c0: Myo-inositol transporter 1 | H+ [extracellular space] + L-Inositol [extracellular space] <=> H+ [cytosol] + L-Inositol [cytosol] | several | - | k141_84516_2523_1036 | -
rxn08752_c0: Na+/myo-inositol symporter (periplasm) | Na+ [extracellular space] + L-Inositol [extracellular space] <=> L-Inositol [cytosol] + Na+ [cytosol] | several | - | k141_84516_2523_1036 | -
rxn05595_c0: potassium irreversible transport via proton symporter | H+ [cytosol] + K+ [extracellular space] <=> H+ [extracellular space] + K+ [cytosol] | several | 2.A.37.-.- | k141_31538_2296_3453 or k141_75824_4117_2852 | -
rxn05618_c0: manganese transport in via proton antiport | 2 H+ [cytosol] + Mn2+ [extracellular space] <=> Mn2+ [cytosol] + 2 H+ [extracellular space] | several | 2.A.55.-.- | k141_73952_2057_729 | -
rxn05622_c0: Na(+)-transporting ATPase | H2O [cytosol] + ATP [cytosol] + Na+ [cytosol] => Phosphate [cytosol] + H+ [cytosol] + ADP [cytosol] + Na+ [extracellular space] | several | 3.6.3.7, 7.2.2.1, 7.2.2.3 | k141_101782_655_2661 or k141_111809_1787_3529 or k141_37353_986_1852 or k141_76869_1871_108 or k141_80266_2_1858 | -
rxn05635_c0: diphosphate transport in via ABC system | H2O [cytosol] + ATP [cytosol] + PPi [extracellular space] => PPi [cytosol] + Phosphate [cytosol] + H+ [cytosol] + ADP [cytosol] | several | - | k141_80266_2_1858 | -
rxn05646_c0: L-rhamnose transport via proton symport | H+ [extracellular space] + L-Rhamnose [extracellular space] <=> H+ [cytosol] + L-Rhamnose [cytosol] | several | - | k141_38337_13253_12303 | -
rxn05680_c0: Xanthosine transport via proton symport | H+ [extracellular space] + Xanthosine [extracellular space] <=> H+ [cytosol] + Xanthosine [cytosol] | several | - | k141_84516_2523_1036 | -
rxn05683_c0: Butyrate transport via proton symport, reversible | H+ [extracellular space] + Butyrate [extracellular space] <=> H+ [cytosol] + Butyrate [cytosol] | several | - | k141_90626_10693_9347 | -
rxn05691_c0: L-fucose transport via proton symport | H+ [extracellular space] + L-Fucose [extracellular space] <=> H+ [cytosol] + L-Fucose [cytosol] | several | - | k141_84516_2523_1036 | -
rxn08097_c0: L-alanine transport via ABC system (periplasm) | H2O [cytosol] + ATP [cytosol] + L-Alanine [extracellular space] => Phosphate [cytosol] + H+ [cytosol] + ADP [cytosol] + L-Alanine [cytosol] | several | 3.6.3.22 | k141_34313_8006_9475 or k141_38337_13253_12303 or k141_50570_1551_2303 | -
rxn08233_c0: Chloride/proton antiport | H+ [cytosol] + 2 Cl- [extracellular space] <=> H+ [extracellular space] + 2 Cl- [cytosol] | several | - | k141_87722_6083_4761 | -
rxn08323_c0: deoxyguanosine transport in via proton symport (periplasm) | H+ [extracellular space] + Deoxyguanosine [extracellular space] <=> H+ [cytosol] + Deoxyguanosine [cytosol] | several | - | k141_84516_2523_1036 | -
rxn08350_c0: D-lactate transport via proton symport (periplasm) | H+ [extracellular space] + D-Lactate [extracellular space] <=> H+ [cytosol] + D-Lactate [cytosol] | several | - | k141_99225_2275_995 | -
rxn12366_c0: transport of d-lactate [extraorganism-cytosol](secondary symport) | H+ [extracellular space] + D-Lactate [periplasm] <=> H+ [cytosol] + D-Lactate [cytosol] | several | - | k141_99225_2275_995 | -
rxn08715_c0: Mercury (Hg+2) ABC transporter (periplasm) | H2O [cytosol] + ATP [cytosol] + Hg2+ [cytosol] => Phosphate [cytosol] + H+ [cytosol] + ADP [cytosol] + Hg2+ [extracellular space] | several | - | k141_25292_15814_13967 | -